Amino acids and related molecules in Cupriavidus metallidurans CH34
Subsystem of EMBL GEMs Cupriavidus metallidurans CH34, a genome-scale metabolic model of Cupriavidus metallidurans CH34. It holds 11 reactions and 6 genes.
The model file names no subsystems; reactions are grouped by the subsystem or pathway that their identifiers have in BiGG, VMH, KEGG or MetaCyc, so a group may be only a fragment of its pathway.

- N2-Acetyl-L-ornithine + H2O → Acetate + L Ornithine in the cytosol. Acetylornithine deacetylase (EC 3.5.1.14, 3.5.1.16), encoded by WP_085960500.1.
- N2-Acetyl-L-ornithine + L-Glutamate ⇌ N-Acetyl-L-glutamate + L Ornithine in the cytosol. Ornithine transacetylase (EC 2.3.1.35), no gene assigned.
- D-Alanyl-D-alanine + H2O → 2 D-Alanine in the extracellular space. D alanyl aminopeptidase (EC 3.4.13.22), encoded by WP_011516167.1.
- (R)-2,3-Dihydroxy-3-methylpentanoate → H2O + R 2 Oxo 3 methylpentanoate in the cytosol. Dihydroxy acid dehydratase  2 3 dihydroxy 3 methylpentanoate, encoded by WP_029310012.1.
- H2O + L-Isoleucine + Nicotinamide adenine dinucleotide ⇌ H+ + Nicotinamide adenine dinucleotide - reduced + Ammonium + R 2 Oxo 3 methylpentanoate in the cytosol. Isoleucine dehydrogenase (EC 1.4.1.20, 1.4.1.9), no gene assigned.
- Reduced glutathione + H2O ⇌ Cys-Gly + L-Glutamate in the extracellular space. Gamma glutamyltransferase (EC 3.4.19, 3.4.19.13), encoded by WP_029309337.1.
- L-Glutamate + 3-(Imidazol-4-yl)-2-oxopropyl phosphate → 2-Oxoglutarate + H+ + L-Histidinol phosphate in the cytosol. Histidinol phosphate transaminase (EC 2.6.1.9), encoded by WP_011515566.1.
- Coenzyme A + Nicotinamide adenine dinucleotide + S Methylmalonate semialdehyde → CO2 + Nicotinamide adenine dinucleotide - reduced + Propanoyl-CoA in the cytosol. Methylmalonate semialdehyde dehydrogenase  acylating, no gene assigned.
- H2O + S-Ribosyl-L-homocysteine → L-Homocysteine + D-Ribose in the cytosol. 5 deoxyribos 5 ylhomocysteinase (EC 4.4.1.21), no gene assigned.
- Reduced thioredoxin + L Methionine S oxide → H2O + L-Methionine + Oxidized thioredoxin in the cytosol. L methionine S oxide reductase  trdrd (EC 1.8.4.13, 1.8.4.14), encoded by WP_011517220.1.
- Hydrogen peroxide + L-Methionine → H2O + L Methionine S oxide in the cytosol. L methionine S oxide reductase  H2O2, encoded by WP_011517220.1.